818.23 (emmamglass/PATHGENN): Drug metabolism - cytochrome P450
Organism: Bacteroides thetaiotaomicron
4 reactions and 3 genes.
The model file names no subsystems; reactions are grouped by the subsystem or pathway that their identifiers have in BiGG, VMH, KEGG or MetaCyc, so a group may be only a fragment of its pathway.
Gene identifiers with a prefix, such as bfr:BF1290, appear to be sequence matches in KEGG and can belong to other species.

1. 2-phenyl-1,3-propanediol monocarbamate:NAD+ oxidoreductase (rxn11834_c), EC 1.1.1.1
   2-Phenyl-1,3-propanediol monocarbamate + NAD <-> 3-Carbamoyl-2-phenylpropionaldehyde + NADH + H+  (cytosol)
   Genes: bfr:BF1290

2. 4-hydroxy-5-phenyltetrahydro-1,3-oxazin-2-one:NAD+ oxidoreductase (rxn11838_c), EC 1.1.1.1
   4-Hydroxy-5-phenyltetrahydro-1,3-oxazin-2-one + NAD -> 5-Phenyl-1,3-oxazinane-2,4-dione + NADH + H+  (cytosol)
   Genes: bfr:BF1290

3. alcophosphamide:NAD+ oxidoreductase (rxn11809_c), EC 1.1.1.1
   Aldophosphamide + NADH + H+ <-> Alcophosphamide + NAD  (cytosol)
   Genes: bfr:BF1290

4. 4-Glutathionyl Cyclophosphamide Hydrolase (rxn11808_c), EC 2.5.1.18
   GSH + Aldophosphamide <-> 4-Glutathionyl cyclophosphamide + H2O  (cytosol)
   Genes: mrm:A7982_02346 or ges:VT84_03795

Genes: bfr:BF1290, mrm:A7982_02346, ges:VT84_03795